Pyrimidine synthesis in Acinetobacter baumannii ACICU
Subsystem of AGORA2 Acinetobacter baumannii ACICU, a genome-scale metabolic model of Acinetobacter baumannii ACICU, version 2.01. It holds 9 reactions and 17 genes.

- 2 ATP + L-glutamine + H2O + Bicarbonate -> 2 ADP + Carbamoyl phosphate + L-glutamate + 2 H+ + phosphate in the cytosol. Carbamoyl-Phosphate Synthase (Glutamine-Hydrolysing) (EC 6.3.5.5), encoded by 405416.6.2960_4.peg or 405416.6.2961_1.peg.
- L-aspartate + Carbamoyl phosphate -> N-Carbamoyl-L-aspartate + H+ + phosphate in the cytosol. aspartate carbamoyltransferase (EC 2.1.3.2), encoded by 405416.6.1257_5.peg.
- (S)-dihydroorotate + H2O <-> N-Carbamoyl-L-aspartate + H+ in the cytosol. Dihydroorotase (EC 3.5.2.3), encoded by 405416.6.1197_6.peg or 405416.6.1258_6.peg.
- ATP + L-glutamine + H2O + UTP -> ADP + CTP + L-glutamate + 2 H+ + phosphate in the cytosol. CTP Synthase (Glutamine) (EC 6.3.4.2), encoded by 405416.6.2078_19.peg.
- (S)-dihydroorotate + Ubiquinone-8 -> Orotate + Ubiquinol-8 in the cytosol. dihydoorotic acid dehydrogenase (quinone8) (EC 1.3.5.2), encoded by 405416.6.2505_12.peg.
- Orotate + 5-Phospho-alpha-D-ribose 1-diphosphate -> Orotidine 5-phosphate + Diphosphate in the cytosol. Orotidine-5-phosphate pyrophosphate phosphoribosyltransferase (EC 2.4.2.10), encoded by 405416.6.3558_13.peg.
- H+ + Orotidine 5-phosphate -> CO2 + UMP in the cytosol. Orotidine-5-Phosphate Decarboxylase (EC 4.1.1.23), encoded by 405416.6.1695_14.peg.
- (S)-dihydroorotate + Menaquinone 8 -> Menaquinol 8 + Orotate in the cytosol. dihydroorotic acid (menaquinone-8) (EC 1.3.5.2), encoded by 405416.6.2505_12.peg.
- alpha-D-Ribose 5-phosphate + uracil <-> H2O + Pseudouridine 5-phosphate in the cytosol. yUMP synthetase (EC 4.2.1.70), encoded by (ACICU_RS16800 and (ACICU_RS02295 or ACICU_RS13425)) or unknown genes and (ACICU_RS00620 or ACICU_RS13345) and ACICU_RS04035 and ACICU_RS02180 and ACICU_RS04170).